Organism: Homo sapiens
Category: Metabolic

Description:
A triglyceride (TG, triacylglycerol, TAG, or triacylglyceride) is an ester derived from glycerol and three fatty acids. Triglycerides are the main constituents of body fat in humans and other animals, as well as vegetable fat. They are also present in the blood to enable the bidirectional transference of adipose fat and blood glucose from the liver, and are a major component of human skin oils. (Wikipedia) De novo biosynthesis of triglycerides is also known as the phosphatidic acid pathway, and it is mainly associated with the liver and adipose tissue. All membrane-localized enzymes are coloured dark green in the image. First, dihydroxyacetone phosphate (or glycerone phosphate) from glycolysis is used by the cytosolic enzyme glycerol-3-phosphate dehydrogenase [NAD(+)] to synthesize sn-glycerol 3-phosphate. Second, the mitochondrial outer membrane enzyme glycerol-3-phosphate acyltransferase esterifies an acyl-group to the sn-1 position of sn-glycerol 3-phosphate to form 1-acyl-sn-glycerol 3-phosphate (lysophosphatidic acid or LPA). The next three steps are localized to the endoplasmic reticulum membrane. The enzyme 1-acyl-sn-glycerol-3-phosphate acyltransferase converts LPA into phosphatidic acid (1,2-diacyl-sn-glycerol 3-phosphate) by esterifying an acyl-group to the sn-2 position of the glycerol backbone. Next, magnesium-dependent phosphatidate phosphatase catalyzes the conversion of phosphatidic acid into diacylglycerol. Last, the enzyme diacylglycerol O-acyltransferase synthesizes triacylglycerol from diacylglycerol and a fatty acyl-CoA.

Proteins:
Glycerol-3-phosphate acyltransferase 1, mitochondrial (GPAM, Q9HCL2); Glycerol-3-phosphate dehydrogenase [NAD(+)], cytoplasmic (GPD1, P21695); 1-acyl-sn-glycerol-3-phosphate acyltransferase alpha (AGPAT1, Q99943); Diacylglycerol O-acyltransferase 1 (DGAT1, O75907); Phosphatidate phosphatase LPIN1 (LPIN1, Q14693)

Metabolites:
Coenzyme A; DG(22:2(13Z,16Z)/14:0/0:0); Dihydroxyacetone phosphate; Docosadienoyl-CoA; Glycerol 3-phosphate; Hydrogen Ion; LPA(22:2(13Z,16Z)/0:0); NAD; NADH; Osbondoyl-CoA; PA(22:2(13Z,16Z)/14:0); Phosphate; TG(22:2(13Z,16Z)/14:0/22:5(4Z,7Z,10Z,13Z,16Z)); Tetradecanoyl-CoA; Water

Reactions and transport:
1. NADH + Dihydroxyacetone phosphate + Hydrogen Ion => NAD + Glycerol 3-phosphate; catalysed by Glycerol-3-phosphate dehydrogenase [NAD(+)], cytoplasmic (GPD1)
2. Docosadienoyl-CoA + Glycerol 3-phosphate => Coenzyme A + LPA(22:2(13Z,16Z)/0:0); catalysed by Glycerol-3-phosphate acyltransferase 1, mitochondrial (GPAM)
3. LPA(22:2(13Z,16Z)/0:0) + Tetradecanoyl-CoA => Coenzyme A + PA(22:2(13Z,16Z)/14:0); catalysed by 1-acyl-sn-glycerol-3-phosphate acyltransferase alpha (AGPAT1)
4. PA(22:2(13Z,16Z)/14:0) + Water => DG(22:2(13Z,16Z)/14:0/0:0) + Phosphate; catalysed by Phosphatidate phosphatase LPIN1 (LPIN1)
5. DG(22:2(13Z,16Z)/14:0/0:0) + Osbondoyl-CoA => TG(22:2(13Z,16Z)/14:0/22:5(4Z,7Z,10Z,13Z,16Z)) + Coenzyme A; catalysed by Diacylglycerol O-acyltransferase 1 (DGAT1)

Linked pathways:
Glycolysis via Dihydroxyacetone phosphate

References:
PMID 18238778, PMID 21873652, PMID 16214399, PMID 8944226, PMID 24549054, PMID 7772607, PMID 14702039, PMID 17974005

Pathway: De Novo Triacylglycerol Biosynthesis TG(22:2(13Z,16Z)/14:0/22:5(4Z,7Z,10Z,13Z,16Z)) (SMP0024977, PW025852)